Transport, periplasmatic in Escherichia coli O157 H7 str TW14588 (part 3 of 6)
Subsystem of AGORA2 Escherichia coli O157 H7 str TW14588, a genome-scale metabolic model of Escherichia coli O157 H7 str TW14588, version 2.01. It holds 1132 reactions.

- Cu2+ [extracellular space] <=> Cu2+ [periplasm]. Cu2+ diffusion extracellular to periplasm, no gene assigned.
- ATP [cytosol] + Cu2+ [periplasm] + H2O [cytosol] => ADP [cytosol] + Cu2+ [cytosol] + H+ [cytosol] + phosphate [cytosol]. Copper transport via ABC system, periplasmatic, no gene assigned.
- ATP [cytosol] + Cu2+ [cytosol] + H2O [cytosol] => ADP [cytosol] + Cu2+ [periplasm] + H+ [cytosol] + phosphate [cytosol]. Copper export via ATPase, periplasmatic, no gene assigned.
- cerivastatin-M1-glucuronide [extracellular space] <=> cerivastatin-M1-glucuronide [periplasm]. cerivastatin-M1-glucuronide diffusion extracellular to periplasm, no gene assigned.
- cerivastatin-M1-glucuronide [periplasm] + H+ [periplasm] => cerivastatin-M1-glucuronide [cytosol] + H+ [cytosol]. Glucuronate transport in via proton symport cerivastatin-M1-glucuronide, periplasmatic, no gene assigned.
- cerivastatin-M23-glucuronide [extracellular space] <=> cerivastatin-M23-glucuronide [periplasm]. cerivastatin-M23-glucuronide diffusion extracellular to periplasm, no gene assigned.
- cerivastatin-M23-glucuronide [periplasm] + H+ [periplasm] => cerivastatin-M23-glucuronide [cytosol] + H+ [cytosol]. Glucuronate transport in via proton symport cerivastatin-M23-glucuronide, periplasmatic, no gene assigned.
- Cyanate [extracellular space] <=> Cyanate [periplasm]. Cyanate diffusion extracellular to periplasm, no gene assigned.
- Cyanate [periplasm] + H+ [periplasm] => Cyanate [cytosol] + H+ [cytosol]. Cyanate transport via proton symport, periplasmatic, no gene assigned.
- Cytidine [extracellular space] <=> Cytidine [periplasm]. Cytidine diffusion extracellular to periplasm, no gene assigned.
- Cytidine [periplasm] + H+ [periplasm] => Cytidine [cytosol] + H+ [cytosol]. cytidine transport in via proton symport, periplasmatic, no gene assigned.
- Cytidine [periplasm] + Sodium [periplasm] => Cytidine [cytosol] + Sodium [cytosol]. Cytidine Transport in via Sodium Symport, periplasmatic, no gene assigned.
- Clonazepam [extracellular space] <=> Clonazepam [periplasm]. Clonazepam diffusion extracellular to periplasm, no gene assigned.
- Deaminated Amiodarone Glucuronide (M14) [extracellular space] <=> Deaminated Amiodarone Glucuronide (M14) [periplasm]. Deaminated Amiodarone Glucuronide (M14) diffusion extracellular to periplasm, no gene assigned.
- Deaminated Amiodarone Glucuronide (M14) [periplasm] + H+ [periplasm] => Deaminated Amiodarone Glucuronide (M14) [cytosol] + H+ [cytosol]. Glucuronate transport in via proton symport Deaminated Amiodarone Glucuronide (M14), periplasmatic, no gene assigned.
- Deaminated Amiodarone (M5) [cytosol] => Deaminated Amiodarone (M5) [periplasm]. beta-glucuronidase reaction product export Deaminated Amiodarone (M5), periplasmatic, no gene assigned.
- Deaminated Amiodarone (M5) [extracellular space] <=> Deaminated Amiodarone (M5) [periplasm]. Deaminated Amiodarone (M5) diffusion extracellular to periplasm, no gene assigned.
- 2-deoxyadenosine [extracellular space] <=> 2-deoxyadenosine [periplasm]. 2-deoxyadenosine diffusion extracellular to periplasm, no gene assigned.
- 2-deoxyadenosine [periplasm] + H+ [periplasm] <=> 2-deoxyadenosine [cytosol] + H+ [cytosol]. deoxyadenosine transport in via proton symport reversible, periplasmatic, no gene assigned.
- Diclofenac Acyl Glucuronide [extracellular space] <=> Diclofenac Acyl Glucuronide [periplasm]. Diclofenac Acyl Glucuronide diffusion extracellular to periplasm, no gene assigned.
- Diclofenac Acyl Glucuronide [periplasm] + H+ [periplasm] => Diclofenac Acyl Glucuronide [cytosol] + H+ [cytosol]. Glucuronate transport in via proton symport Diclofenac Acyl Glucuronide, periplasmatic, no gene assigned.
- Diclofenac [cytosol] => Diclofenac [periplasm]. beta-glucuronidase reaction product export Diclofenac, periplasmatic, no gene assigned.
- Diclofenac [extracellular space] <=> Diclofenac [periplasm]. Diclofenac diffusion extracellular to periplasm, no gene assigned.
- Deoxycytidine [extracellular space] <=> Deoxycytidine [periplasm]. Deoxycytidine diffusion extracellular to periplasm, no gene assigned.
- Deoxycytidine [periplasm] + H+ [periplasm] <=> Deoxycytidine [cytosol] + H+ [cytosol]. deoxycytidine transport in via proton symport reversible, periplasmatic, no gene assigned.
- Di-N-Desethylamiodarone Glucuronide Conjugate (DDEA_Glc) [extracellular space] <=> Di-N-Desethylamiodarone Glucuronide Conjugate (DDEA_Glc) [periplasm]. Di-N-Desethylamiodarone Glucuronide Conjugate (DDEA_Glc)  diffusion extracellular to periplasm, no gene assigned.
- Di-N-Desethylamiodarone Glucuronide Conjugate (DDEA_Glc) [periplasm] + H+ [periplasm] => Di-N-Desethylamiodarone Glucuronide Conjugate (DDEA_Glc) [cytosol] + H+ [cytosol]. Glucuronate transport in via proton symport Di-N-Desethylamiodarone Glucuronide Conjugate (DDEA_Glc), periplasmatic, no gene assigned.
- Di-N-Desethylamiodarone (DDEA) [cytosol] => Di-N-Desethylamiodarone (DDEA) [periplasm]. beta-glucuronidase reaction product export Di-N-Desethylamiodarone (DDEA), periplasmatic, no gene assigned.
- Di-N-Desethylamiodarone (DDEA) [extracellular space] <=> Di-N-Desethylamiodarone (DDEA) [periplasm]. Di-N-Desethylamiodarone (DDEA)  diffusion extracellular to periplasm, no gene assigned.
- Desmethylastemozole Glucuronide [extracellular space] <=> Desmethylastemozole Glucuronide [periplasm]. Desmethylastemozole Glucuronide diffusion extracellular to periplasm, no gene assigned.
- Desmethylastemozole Glucuronide [periplasm] + H+ [periplasm] => Desmethylastemozole Glucuronide [cytosol] + H+ [cytosol]. Glucuronate transport in via proton symport Desmethylastemozole Glucuronide, periplasmatic, no gene assigned.
- Desmethylastemizole [cytosol] => Desmethylastemizole [periplasm]. beta-glucuronidase reaction product export Desmethylastemizole, periplasmatic, no gene assigned.
- Desmethylastemizole [extracellular space] <=> Desmethylastemizole [periplasm]. Desmethylastemizole diffusion extracellular to periplasm, no gene assigned.
- Gemcitabine [extracellular space] <=> Gemcitabine [periplasm]. Gemcitabine diffusion extracellular to periplasm, no gene assigned.
- Gemcitabine + H2O + H+ => 2,2-Difluorodeoxyuridine + Ammonium in the periplasm. Cytidine Deaminase (Gemcitabine), periplasmatic, no gene assigned.
- 2,2-Difluorodeoxyuridine [extracellular space] <=> 2,2-Difluorodeoxyuridine [periplasm]. 2,2-Difluorodeoxyuridine diffusion extracellular to periplasm, no gene assigned.
- Deoxyguanosine [extracellular space] <=> Deoxyguanosine [periplasm]. Deoxyguanosine diffusion extracellular to periplasm, no gene assigned.
- Deoxyguanosine [periplasm] + H+ [periplasm] => Deoxyguanosine [cytosol] + H+ [cytosol]. deoxyguanosine transport in via proton symport, periplasmatic, no gene assigned.
- 2,3-dihydroxicinnamic acid [extracellular space] <=> 2,3-dihydroxicinnamic acid [periplasm]. 2,3-dihydroxicinnamic acid diffusion extracellular to periplasm, no gene assigned.
- 2,3-dihydroxicinnamic acid [periplasm] + H+ [periplasm] <=> 2,3-dihydroxicinnamic acid [cytosol] + H+ [cytosol]. 2,3-dihydroxicinnamic acid transport in via proton symport reversible, periplasmatic, no gene assigned.
- 3-(2,3-Dihydroxyphenyl)propanoate [extracellular space] <=> 3-(2,3-Dihydroxyphenyl)propanoate [periplasm]. 3-(2,3-Dihydroxyphenyl)propanoate diffusion extracellular to periplasm, no gene assigned.
- 3-(2,3-Dihydroxyphenyl)propanoate [periplasm] + H+ [periplasm] <=> 3-(2,3-Dihydroxyphenyl)propanoate [cytosol] + H+ [cytosol]. 3-(2,3-Dihydroxyphenyl)propanoate transport in via proton symport reversible, periplasmatic, no gene assigned.
- Digoxin 16-Glucuronide [extracellular space] <=> Digoxin 16-Glucuronide [periplasm]. Digoxin 16-Glucuronide diffusion extracellular to periplasm, no gene assigned.
- Digoxin 16-Glucuronide [periplasm] + H+ [periplasm] => Digoxin 16-Glucuronide [cytosol] + H+ [cytosol]. Glucuronate transport in via proton symport Digoxin 16-Glucuronide, periplasmatic, no gene assigned.
- Digoxin [cytosol] => Digoxin [periplasm]. beta-glucuronidase reaction product export Digoxin, periplasmatic, no gene assigned.
- Digoxin [extracellular space] <=> Digoxin [periplasm]. Digoxin diffusion extracellular to periplasm, no gene assigned.
- Deoxyinosine [extracellular space] <=> Deoxyinosine [periplasm]. Deoxyinosine diffusion extracellular to periplasm, no gene assigned.
- Deoxyinosine [periplasm] + H+ [periplasm] => Deoxyinosine [cytosol] + H+ [cytosol]. deoxyinosine transport in via proton symport, periplasmatic, no gene assigned.
- Deleobuvir Glucuronide [extracellular space] <=> Deleobuvir Glucuronide [periplasm]. Deleobuvir Glucuronide diffusion extracellular to periplasm, no gene assigned.
- Deleobuvir Glucuronide [periplasm] + H+ [periplasm] => Deleobuvir Glucuronide [cytosol] + H+ [cytosol]. Glucuronate transport in via proton symport Deleobuvir Glucuronide, periplasmatic, no gene assigned.
- Deleobuvir [cytosol] => Deleobuvir [periplasm]. beta-glucuronidase reaction product export Deleobuvir, periplasmatic, no gene assigned.
- Deleobuvir [extracellular space] <=> Deleobuvir [periplasm]. Deleobuvir diffusion extracellular to periplasm, no gene assigned.
- Dimethylamine [extracellular space] <=> Dimethylamine [periplasm]. Dimethylamine diffusion extracellular to periplasm, no gene assigned.
- Dimethylamine [periplasm] + H+ [periplasm] <=> Dimethylamine [cytosol] + H+ [cytosol]. Dimethylamine transport via proton symport, reversible, periplasmatic, no gene assigned.
- Dimethyl sulfoxide [extracellular space] <=> Dimethyl sulfoxide [periplasm]. Dimethyl sulfoxide diffusion extracellular to periplasm, no gene assigned.
- Dimethyl sulfide [extracellular space] <=> Dimethyl sulfide [periplasm]. Dimethyl sulfide diffusion extracellular to periplasm, no gene assigned.
- 5-O-Desmethyl Donepezil [cytosol] => 5-O-Desmethyl Donepezil [periplasm]. beta-glucuronidase reaction product export 5-O-Desmethyl Donepezil, periplasmatic, no gene assigned.
- 5-O-Desmethyl Donepezil [extracellular space] <=> 5-O-Desmethyl Donepezil [periplasm]. 5-O-Desmethyl Donepezil diffusion extracellular to periplasm, no gene assigned.
- 6-O-Desmethyldonepezil [cytosol] => 6-O-Desmethyldonepezil [periplasm]. beta-glucuronidase reaction product export 6-O-Desmethyldonepezil, periplasmatic, no gene assigned.
- 6-O-Desmethyldonepezil [extracellular space] <=> 6-O-Desmethyldonepezil [periplasm]. 6-O-Desmethyldonepezil diffusion extracellular to periplasm, no gene assigned.
- Donepezil Metabolite M11 [extracellular space] <=> Donepezil Metabolite M11 [periplasm]. Donepezil Metabolite M11 diffusion extracellular to periplasm, no gene assigned.
- Donepezil Metabolite M11 [periplasm] + H+ [periplasm] => Donepezil Metabolite M11 [cytosol] + H+ [cytosol]. Glucuronate transport in via proton symport Donepezil Metabolite M11, periplasmatic, no gene assigned.
- Donepezil Metabolite M12 [extracellular space] <=> Donepezil Metabolite M12 [periplasm]. Donepezil Metabolite M12 diffusion extracellular to periplasm, no gene assigned.
- Donepezil Metabolite M12 [periplasm] + H+ [periplasm] => Donepezil Metabolite M12 [cytosol] + H+ [cytosol]. Glucuronate transport in via proton symport Donepezil Metabolite M12, periplasmatic, no gene assigned.
- Donepezil Metabolite M13 [extracellular space] <=> Donepezil Metabolite M13 [periplasm]. Donepezil Metabolite M13 diffusion extracellular to periplasm, no gene assigned.
- Donepezil Metabolite M13 [periplasm] + H+ [periplasm] => Donepezil Metabolite M13 [cytosol] + H+ [cytosol]. Glucuronate transport in via proton symport Donepezil Metabolite M13, periplasmatic, no gene assigned.
- Donepezil Metabolite M14 [extracellular space] <=> Donepezil Metabolite M14 [periplasm]. Donepezil Metabolite M14 diffusion extracellular to periplasm, no gene assigned.
- Donepezil Metabolite M14 [periplasm] + H+ [periplasm] => Donepezil Metabolite M14 [cytosol] + H+ [cytosol]. Glucuronate transport in via proton symport Donepezil Metabolite M14, periplasmatic, no gene assigned.
- Donepezil Metabolite M9 [cytosol] => Donepezil Metabolite M9 [periplasm]. beta-glucuronidase reaction product export Donepezil Metabolite M9, periplasmatic, no gene assigned.
- Donepezil Metabolite M9 [extracellular space] <=> Donepezil Metabolite M9 [periplasm]. Donepezil Metabolite M9 diffusion extracellular to periplasm, no gene assigned.
- Etravarine Dihydroxylated Glucuronide [extracellular space] <=> Etravarine Dihydroxylated Glucuronide [periplasm]. Etravarine Dihydroxylated Glucuronide diffusion extracellular to periplasm, no gene assigned.
- Etravarine Dihydroxylated Glucuronide [periplasm] + H+ [periplasm] => Etravarine Dihydroxylated Glucuronide [cytosol] + H+ [cytosol]. Glucuronate transport in via proton symport Etravarine Dihydroxylated Glucuronide, periplasmatic, no gene assigned.
- Etravarine Dihydroxylated (M4, M5, M6) [cytosol] => Etravarine Dihydroxylated (M4, M5, M6) [periplasm]. beta-glucuronidase reaction product export Etravarine Dihydroxylated (M4  M5  M6), periplasmatic, no gene assigned.
- Etravarine Dihydroxylated (M4, M5, M6) [extracellular space] <=> Etravarine Dihydroxylated (M4, M5, M6) [periplasm]. Etravarine Dihydroxylated (M4, M5, M6) diffusion extracellular to periplasm, no gene assigned.
- Dihydroxyvoriconazole Glucuronide [extracellular space] <=> Dihydroxyvoriconazole Glucuronide [periplasm]. Dihydroxyvoriconazole Glucuronide diffusion extracellular to periplasm, no gene assigned.
- Dihydroxyvoriconazole Glucuronide [periplasm] + H+ [periplasm] => Dihydroxyvoriconazole Glucuronide [cytosol] + H+ [cytosol]. Glucuronate transport in via proton symport Dihydroxyvoriconazole Glucuronide, periplasmatic, no gene assigned.
- Dihydroxyvoriconazole [cytosol] => Dihydroxyvoriconazole [periplasm]. beta-glucuronidase reaction product export Dihydroxyvoriconazole, periplasmatic, no gene assigned.
- Dihydroxyvoriconazole [extracellular space] <=> Dihydroxyvoriconazole [periplasm]. Dihydroxyvoriconazole diffusion extracellular to periplasm, no gene assigned.
- 2-deoxy-D-ribose [extracellular space] <=> 2-deoxy-D-ribose [periplasm]. 2-deoxy-D-ribose diffusion extracellular to periplasm, no gene assigned.
- ATP [cytosol] + 2-deoxy-D-ribose [periplasm] + H2O [cytosol] => ADP [cytosol] + 2-deoxy-D-ribose [cytosol] + H+ [cytosol] + phosphate [cytosol]. Deoxyribose transport via ABC system, periplasmatic, no gene assigned.
- Deoxyuridine [extracellular space] <=> Deoxyuridine [periplasm]. Deoxyuridine diffusion extracellular to periplasm, no gene assigned.
- Deoxyuridine [periplasm] + H+ [periplasm] => Deoxyuridine [cytosol] + H+ [cytosol]. deoxyuridine transport in via proton symport, periplasmatic, no gene assigned.
- Dextrorphan O-Glucuronide [extracellular space] <=> Dextrorphan O-Glucuronide [periplasm]. Dextrorphan O-Glucuronide diffusion extracellular to periplasm, no gene assigned.
- Dextrorphan O-Glucuronide [periplasm] + H+ [periplasm] => Dextrorphan O-Glucuronide [cytosol] + H+ [cytosol]. Glucuronate transport in via proton symport Dextrorphan O-Glucuronide, periplasmatic, no gene assigned.
- Dextrorphan [cytosol] => Dextrorphan [periplasm]. beta-glucuronidase reaction product export Dextrorphan, periplasmatic, no gene assigned.
- Dextrorphan [extracellular space] <=> Dextrorphan [periplasm]. Dextrorphan diffusion extracellular to periplasm, no gene assigned.
- Efavirenz Glucuronide [extracellular space] <=> Efavirenz Glucuronide [periplasm]. Efavirenz Glucuronide diffusion extracellular to periplasm, no gene assigned.
- Efavirenz Glucuronide [periplasm] + H+ [periplasm] => Efavirenz Glucuronide [cytosol] + H+ [cytosol]. Glucuronate transport in via proton symport Efavirenz Glucuronide, periplasmatic, no gene assigned.
- Efavirenz [cytosol] => Efavirenz [periplasm]. beta-glucuronidase reaction product export Efavirenz, periplasmatic, no gene assigned.
- Efavirenz [extracellular space] <=> Efavirenz [periplasm]. Efavirenz diffusion extracellular to periplasm, no gene assigned.
- Eltrombopag Glucuronide (M2) [extracellular space] <=> Eltrombopag Glucuronide (M2) [periplasm]. Eltrombopag Glucuronide (M2) diffusion extracellular to periplasm, no gene assigned.
- Eltrombopag Glucuronide (M2) [periplasm] + H+ [periplasm] => Eltrombopag Glucuronide (M2) [cytosol] + H+ [cytosol]. Glucuronate transport in via proton symport Eltrombopag Glucuronide (M2), periplasmatic, no gene assigned.
- Eltrombopag M3 (Glucuronide Conjugate) [extracellular space] <=> Eltrombopag M3 (Glucuronide Conjugate) [periplasm]. Eltrombopag M3 (Glucuronide Conjugate) diffusion extracellular to periplasm, no gene assigned.
- Eltrombopag M3 (Glucuronide Conjugate) [periplasm] + H+ [periplasm] => Eltrombopag M3 (Glucuronide Conjugate) [cytosol] + H+ [cytosol]. Glucuronate transport in via proton symport Eltrombopag M3 (Glucuronide Conjugate), periplasmatic, no gene assigned.
- Eltrombopag M4 (Glucuronide Conjugate) [extracellular space] <=> Eltrombopag M4 (Glucuronide Conjugate) [periplasm]. Eltrombopag M4 (Glucuronide Conjugate) diffusion extracellular to periplasm, no gene assigned.
- Eltrombopag M4 (Glucuronide Conjugate) [periplasm] + H+ [periplasm] => Eltrombopag M4 (Glucuronide Conjugate) [cytosol] + H+ [cytosol]. Glucuronate transport in via proton symport Eltrombopag M4 (Glucuronide Conjugate), periplasmatic, no gene assigned.
- Eltrombopag [cytosol] => Eltrombopag [periplasm]. beta-glucuronidase reaction product export Eltrombopag, periplasmatic, no gene assigned.
- Eltrombopag [extracellular space] <=> Eltrombopag [periplasm]. Eltrombopag diffusion extracellular to periplasm, no gene assigned.
- 17beta-estradiol 3-glucosiduronic acid [extracellular space] <=> 17beta-estradiol 3-glucosiduronic acid [periplasm]. 17beta-estradiol 3-glucosiduronic acid diffusion extracellular to periplasm, no gene assigned.
- 17beta-estradiol 3-glucosiduronic acid [periplasm] + H+ [periplasm] => 17beta-estradiol 3-glucosiduronic acid [cytosol] + H+ [cytosol]. Glucuronate transport in via proton symport estradiol-17-glucuronide, periplasmatic, no gene assigned.
- Estradiol c [cytosol] => Estradiol c [periplasm]. beta-glucuronidase reaction product export estradiol, periplasmatic, no gene assigned.
- Estradiol c [extracellular space] <=> Estradiol c [periplasm]. estradiol diffusion extracellular to periplasm, no gene assigned.
- 16-Glucuronide-estriol [extracellular space] <=> 16-Glucuronide-estriol [periplasm]. 16-Glucuronide-estriol diffusion extracellular to periplasm, no gene assigned.
- 16-Glucuronide-estriol [periplasm] + H+ [periplasm] => 16-Glucuronide-estriol [cytosol] + H+ [cytosol]. Glucuronate transport in via proton symport estriol-16-glucuronide, periplasmatic, no gene assigned.
- Estriol c [cytosol] => Estriol c [periplasm]. beta-glucuronidase reaction product export estriol, periplasmatic, no gene assigned.
- Estriol c [extracellular space] <=> Estriol c [periplasm]. estriol diffusion extracellular to periplasm, no gene assigned.
- estrone 3-glucosiduronic acid [extracellular space] <=> estrone 3-glucosiduronic acid [periplasm]. estrone 3-glucosiduronic acid diffusion extracellular to periplasm, no gene assigned.
- estrone 3-glucosiduronic acid [periplasm] + H+ [periplasm] => estrone 3-glucosiduronic acid [cytosol] + H+ [cytosol]. Glucuronate transport in via proton symport Estrone-3-glucuronide, periplasmatic, no gene assigned.
- Estrone cytosol [extracellular space] <=> Estrone cytosol [periplasm]. estrone diffusion extracellular to periplasm, no gene assigned.
- Estrone cytosol [cytosol] => Estrone cytosol [periplasm]. beta-glucuronidase reaction product export estrone, periplasmatic, no gene assigned.
- Ethanolamine [extracellular space] <=> Ethanolamine [periplasm]. etha[c] diffusion extracellular to periplasm, no gene assigned.
- Ethanolamine [periplasm] + H+ [periplasm] => Ethanolamine [cytosol] + H+ [cytosol]. Ethanolamine transport in via proton symport, periplasmatic, no gene assigned.
- ethanesulfonate [extracellular space] <=> ethanesulfonate [periplasm]. ethanesulfonate diffusion extracellular to periplasm, no gene assigned.
- ATP [cytosol] + ethanesulfonate [periplasm] + H2O [cytosol] => ADP [cytosol] + ethanesulfonate [cytosol] + H+ [cytosol] + phosphate [cytosol]. ethanesulfonate transport via ABC system, periplasmatic, no gene assigned.
- Ethanol [extracellular space] <=> Ethanol [periplasm]. ethanol diffusion extracellular to periplasm, no gene assigned.
- Ethanol [periplasm] + H+ [periplasm] <=> Ethanol [cytosol] + H+ [cytosol]. ethanol reversible transport via proton symport, periplasmatic, no gene assigned.
- Ezetimibe Glucuronide [extracellular space] <=> Ezetimibe Glucuronide [periplasm]. Ezetimibe Glucuronide diffusion extracellular to periplasm, no gene assigned.
- Ezetimibe Glucuronide [periplasm] + H+ [periplasm] => Ezetimibe Glucuronide [cytosol] + H+ [cytosol]. Glucuronate transport in via proton symport Ezetimibe Glucuronide, periplasmatic, no gene assigned.
- Ezetimibe [cytosol] => Ezetimibe [periplasm]. beta-glucuronidase reaction product export Ezetimibe, periplasmatic, no gene assigned.
- Ezetimibe [extracellular space] <=> Ezetimibe [periplasm]. Ezetimibe diffusion extracellular to periplasm, no gene assigned.
- formaldehyde [extracellular space] <=> formaldehyde [periplasm]. formaldehyde diffusion extracellular to periplasm, no gene assigned.
- formaldehyde [periplasm] <=> formaldehyde [cytosol]. Free Diffusion, periplasmatic, no gene assigned.
- 5-Fluorocytosine [extracellular space] <=> 5-Fluorocytosine [periplasm]. 5-Fluorocytosine diffusion extracellular to periplasm, no gene assigned.
- 5-Fluorocytosine [periplasm] <=> 5-Fluorocytosine [cytosol]. 5-fluorocytosine transport via Faciliated Diffusion, periplasmatic, no gene assigned.
- Fe2+ [extracellular space] <=> Fe2+ [periplasm]. Fe2+ diffusion extracellular to periplasm, no gene assigned.
- ATP [cytosol] + Fe2+ [periplasm] + H2O [cytosol] => ADP [cytosol] + Fe2+ [cytosol] + H+ [cytosol] + phosphate [cytosol]. iron (II) transport via ABC system, periplasmatic, no gene assigned.
- Fe3+ [extracellular space] <=> Fe3+ [periplasm]. Fe3+ diffusion extracellular to periplasm, no gene assigned.
- ATP [cytosol] + Fe3+ [periplasm] + H2O [cytosol] => ADP [cytosol] + Fe3+ [cytosol] + H+ [cytosol] + phosphate [cytosol]. iron (III) transport via ABC system, periplasmatic (EC 3.6.3.30), no gene assigned.
- Fe3+ [periplasm] => Fe3+ [cytosol]. iron III transport, periplasmatic, no gene assigned.
- Ferrichrome [extracellular space] <=> Ferrichrome [periplasm]. Ferrichrome diffusion extracellular to periplasm, no gene assigned.
- ATP [cytosol] + Ferrichrome [periplasm] + H2O [cytosol] => ADP [cytosol] + Ferrichrome [cytosol] + H+ [cytosol] + phosphate [cytosol]. Ferrichrome transport via ABC module, periplasmatic (EC 3.6.3.34), no gene assigned.
- Folate [cytosol] => Folate [periplasm]. Folate secretion, periplasmatic, no gene assigned.
- Folate [extracellular space] <=> Folate [periplasm]. Folate diffusion extracellular to periplasm, no gene assigned.
- Formate [extracellular space] <=> Formate [periplasm]. Formate diffusion extracellular to periplasm, no gene assigned.
- Formate [periplasm] + H+ [periplasm] <=> Formate [cytosol] + H+ [cytosol]. formate transport in via proton symport, periplasmatic, no gene assigned.
- D-Fructuronate [extracellular space] <=> D-Fructuronate [periplasm]. D-Fructuronate diffusion extracellular to periplasm, no gene assigned.
- D-Fructuronate [periplasm] + H+ [periplasm] <=> D-Fructuronate [cytosol] + H+ [cytosol]. D-fructuronate transport via proton symport, reversible, periplasmatic, no gene assigned.
- D-Fructose [extracellular space] <=> D-Fructose [periplasm]. D-Fructose diffusion extracellular to periplasm, no gene assigned.
- D-Fructose [periplasm] + Phosphoenolpyruvate [cytosol] => D-Fructose 1-phosphate [cytosol] + Pyruvate [cytosol]. D-fructose transport via PEP:Pyr PTS, periplasmatic, no gene assigned.
- L-Fucose 1-phosphate [extracellular space] <=> L-Fucose 1-phosphate [periplasm]. L-Fucose 1-phosphate diffusion extracellular to periplasm, no gene assigned.
- L-Fucose 1-phosphate [periplasm] + 2 phosphate [cytosol] <=> L-Fucose 1-phosphate [cytosol] + 2 phosphate [periplasm]. Fucose 1-phosphate transport via phosphate antiport, periplasmatic, no gene assigned.
- Fumarate [extracellular space] <=> Fumarate [periplasm]. Fumarate diffusion extracellular to periplasm, no gene assigned.
- Fumarate [periplasm] + 2 H+ [periplasm] => Fumarate [cytosol] + 2 H+ [cytosol]. Fumarate transport via proton symport (2 H), periplasmatic, no gene assigned.
- Fumarate [cytosol] <=> Fumarate [periplasm]. Fumarate transport via diffusion, periplasmatic, no gene assigned.
- Fumarate [periplasm] + H+ [periplasm] => Fumarate [cytosol] + H+ [cytosol]. fumarate irreversible transport via symport, periplasmatic, no gene assigned.
- fluvstatin-glucuronide [extracellular space] <=> fluvstatin-glucuronide [periplasm]. fluvstatin-glucuronide diffusion extracellular to periplasm, no gene assigned.
- fluvstatin-glucuronide [periplasm] + H+ [periplasm] => fluvstatin-glucuronide [cytosol] + H+ [cytosol]. Glucuronate transport in via proton symport fluvstatin-glucuronide, periplasmatic, no gene assigned.
- des-isopropyl-dihydro-fluvastatin-tetranor-glucuronide [extracellular space] <=> des-isopropyl-dihydro-fluvastatin-tetranor-glucuronide [periplasm]. des-isopropyl-dihydro-fluvastatin-tetranor-glucuronide diffusion extracellular to periplasm, no gene assigned.
- des-isopropyl-dihydro-fluvastatin-tetranor-glucuronide [periplasm] + H+ [periplasm] => des-isopropyl-dihydro-fluvastatin-tetranor-glucuronide [cytosol] + H+ [cytosol]. Glucuronate transport in via proton symport des-isopropyl-dihydro-fluvastatin-tetranor-glucuronide, periplasmatic, no gene assigned.
- des-isopropyl-dihydro-fluvastatin-tetranor [cytosol] => des-isopropyl-dihydro-fluvastatin-tetranor [periplasm]. beta-glucuronidase reaction product export des-isopropyl-dihydro-fluvastatin-tetranor, periplasmatic, no gene assigned.
- des-isopropyl-dihydro-fluvastatin-tetranor [extracellular space] <=> des-isopropyl-dihydro-fluvastatin-tetranor [periplasm]. des-isopropyl-dihydro-fluvastatin-tetranor diffusion extracellular to periplasm, no gene assigned.
- fluvastatin [cytosol] => fluvastatin [periplasm]. beta-glucuronidase reaction product export fluvastatin, periplasmatic, no gene assigned.
- fluvastatin [extracellular space] <=> fluvastatin [periplasm]. fluvastatin diffusion extracellular to periplasm, no gene assigned.
- D-Glucose 6-phosphate [extracellular space] <=> D-Glucose 6-phosphate [periplasm]. D-Glucose 6-phosphate diffusion extracellular to periplasm, no gene assigned.
- D-Glucose 6-phosphate [periplasm] + 2 phosphate [cytosol] => D-Glucose 6-phosphate [cytosol] + 2 phosphate [periplasm]. Glucose-6-phosphate transport via phosphate antiport, periplasmatic, no gene assigned.
- D-Galactonate [extracellular space] <=> D-Galactonate [periplasm]. D-Galactonate diffusion extracellular to periplasm, no gene assigned.
- D-Galactonate [periplasm] + H+ [periplasm] <=> D-Galactonate [cytosol] + H+ [cytosol]. D-galactonate transport via proton symport, reversible, periplasmatic, no gene assigned.
- D-Galactarate [extracellular space] <=> D-Galactarate [periplasm]. D-Galactarate diffusion extracellular to periplasm, no gene assigned.
- D-Galactarate [periplasm] + H+ [periplasm] <=> D-Galactarate [cytosol] + H+ [cytosol]. galactarate transport in via proton symport, periplasmatic, no gene assigned.
- galactitol [extracellular space] <=> galactitol [periplasm]. galactitol diffusion extracellular to periplasm, no gene assigned.
- galactitol [periplasm] + Phosphoenolpyruvate [cytosol] => Galactitol 1-phosphate [cytosol] + Pyruvate [cytosol]. Galactitol transport via PEP:Pyr PTS, periplasmatic, no gene assigned.
- D-Galacturonate [cytosol] + H+ [cytosol] <=> D-Galacturonate [periplasm] + H+ [periplasm]. galacturonate transport in via proton symport, periplasmatic, no gene assigned.
- D-Galacturonate [extracellular space] <=> D-Galacturonate [periplasm]. D-Galacturonate diffusion extracellular to periplasm, no gene assigned.
- D-Galactose [extracellular space] <=> D-Galactose [periplasm]. D-Galactose diffusion extracellular to periplasm, no gene assigned.
- ATP [cytosol] + D-Galactose [periplasm] + H2O [cytosol] => ADP [cytosol] + D-Galactose [cytosol] + H+ [cytosol] + phosphate [cytosol]. D-galactose transport via ABC system, periplasmatic (EC 3.6.3.17), no gene assigned.
- D-Galactose [periplasm] <=> D-Galactose [cytosol]. Galactose Transport (Uniport), periplasmatic, no gene assigned.
- D-Galactose [periplasm] + 2 H+ [periplasm] => D-Galactose [cytosol] + 2 H+ [cytosol]. D-Galactose Transport via Proton Symport, periplasmatic, no gene assigned.
- D-Glucosamine [extracellular space] <=> D-Glucosamine [periplasm]. D-Glucosamine diffusion extracellular to periplasm, no gene assigned.
- D-Glucosamine [periplasm] + Phosphoenolpyruvate [cytosol] => D-Glucosamine 6-phosphate [cytosol] + Pyruvate [cytosol]. D-glucosamine transport via PEP:Pyr PTS, periplasmatic, no gene assigned.
- gamma-butyrobetaine [cytosol] => gamma-butyrobetaine [periplasm]. gamma-butyrobetaine transport, periplasmatic, no gene assigned.
- glucuronide-conjugate of 3-methoxy-acetaminophen [extracellular space] <=> glucuronide-conjugate of 3-methoxy-acetaminophen [periplasm]. glucuronide-conjugate of 3-methoxy-acetaminophen diffusion extracellular to periplasm, no gene assigned.
- glucuronide-conjugate of 3-methoxy-acetaminophen [periplasm] + H+ [periplasm] => glucuronide-conjugate of 3-methoxy-acetaminophen [cytosol] + H+ [cytosol]. Glucuronate transport in via proton symport glucuronide-conjugate of 3-methoxy-acetaminophen, periplasmatic, no gene assigned.
- D-gluconate [extracellular space] <=> D-gluconate [periplasm]. D-gluconate diffusion extracellular to periplasm, no gene assigned.
- D-gluconate [periplasm] + H+ [periplasm] <=> D-gluconate [cytosol] + H+ [cytosol]. D-gluconate transport via proton symport, reversible, periplasmatic, no gene assigned.
- D-glucarate(2-) [extracellular space] <=> D-glucarate(2-) [periplasm]. D-glucarate(2-) diffusion extracellular to periplasm, no gene assigned.
- D-glucarate(2-) [periplasm] + H+ [periplasm] <=> D-glucarate(2-) [cytosol] + H+ [cytosol]. glucarate transport in via proton symport, periplasmatic, no gene assigned.
- D-glucuronate [extracellular space] <=> D-glucuronate [periplasm]. D-glucuronate diffusion extracellular to periplasm, no gene assigned.
- D-glucuronate [periplasm] + H+ [periplasm] <=> D-glucuronate [cytosol] + H+ [cytosol]. glucuronate transport in via proton symport, periplasmatic, no gene assigned.
- D-glucose [extracellular space] <=> D-glucose [periplasm]. D-glucose diffusion extracellular to periplasm, no gene assigned.
- ATP [cytosol] + D-glucose [periplasm] + H2O [cytosol] => ADP [cytosol] + D-glucose [cytosol] + H+ [cytosol] + phosphate [cytosol]. D-glucose transport via ABC system, periplasmatic (EC 3.6.3.17), no gene assigned.
- D-glucose [periplasm] + Phosphoenolpyruvate [cytosol] => D-Glucose 6-phosphate [cytosol] + Pyruvate [cytosol]. D-glucose transport via PEP:Pyr PTS, periplasmatic, no gene assigned.
- L-glutamine [extracellular space] <=> L-glutamine [periplasm]. L-glutamine diffusion extracellular to periplasm, no gene assigned.
- ATP [cytosol] + L-glutamine [periplasm] + H2O [cytosol] => ADP [cytosol] + L-glutamine [cytosol] + H+ [cytosol] + phosphate [cytosol]. L-glutamine transport via ABC system, periplasmatic (EC 3.6.3.21), no gene assigned.
- L-glutamine [periplasm] + H+ [periplasm] <=> L-glutamine [cytosol] + H+ [cytosol]. L-glutamine reversible transport via proton symport, periplasmatic, no gene assigned.
- Galantamine Glucuronide [extracellular space] <=> Galantamine Glucuronide [periplasm]. Galantamine Glucuronide diffusion extracellular to periplasm, no gene assigned.
- Galantamine Glucuronide [periplasm] + H+ [periplasm] => Galantamine Glucuronide [cytosol] + H+ [cytosol]. Glucuronate transport in via proton symport Galantamine Glucuronide, periplasmatic, no gene assigned.
- Galantamine [cytosol] => Galantamine [periplasm]. beta-glucuronidase reaction product export Galantamine, periplasmatic, no gene assigned.
- Galantamine [extracellular space] <=> Galantamine [periplasm]. Galantamine diffusion extracellular to periplasm, no gene assigned.
- L-glutamate [extracellular space] <=> L-glutamate [periplasm]. L-glutamate diffusion extracellular to periplasm, no gene assigned.
- ATP [cytosol] + L-glutamate [periplasm] + H2O [cytosol] => ADP [cytosol] + L-glutamate [cytosol] + H+ [cytosol] + phosphate [cytosol]. L-glutamate transport via ABC system, periplasmatic (EC 3.6.3.21), no gene assigned.
- L-glutamate [periplasm] + H+ [periplasm] => L-glutamate [cytosol] + H+ [cytosol]. L-glutamate transport in via proton symport, periplasmatic, no gene assigned.
- L-glutamate [periplasm] + Sodium [periplasm] => L-glutamate [cytosol] + Sodium [cytosol]. Major Facilitator (Mfs) Tcdb:2.A.18.6.3, periplasmatic, no gene assigned.
- Glycyl-L-asparagine [extracellular space] <=> Glycyl-L-asparagine [periplasm]. Glycyl-L-asparagine diffusion extracellular to periplasm, no gene assigned.
- ATP [cytosol] + Glycyl-L-asparagine [periplasm] + H2O [cytosol] => ADP [cytosol] + Glycyl-L-asparagine [cytosol] + H+ [cytosol] + phosphate [cytosol]. Glycyl-L-asparagine transport via ABC system, periplasmatic, no gene assigned.